A KEGG organism pathway
Organism: Burkholderia thailandensis E264 (Prokaryotes > Bacteria > Betaproteobacteria > Burkholderia)
Derived from the reference map by orthology, which does not show that the pathway is active here.

Reaction sequence 1 (genes listed for only part of it):
1. Phenylacetic acid => Phenylacetyl-CoA. ATP + Phenylacetic acid + CoA <=> AMP + Diphosphate + Phenylacetyl-CoA (R02539, EC 6.2.1.30). Catalysed by phenylacetate-CoA ligase: paaF-1 (BTH_I2904), paaF-2 (BTH_II1392).
2. Phenylacetyl-CoA => 2-(1,2-Epoxy-1,2-dihydrophenyl)acetyl-CoA. Phenylacetyl-CoA + Oxygen + NADPH + H+ <=> 2-(1,2-Epoxy-1,2-dihydrophenyl)acetyl-CoA + H2O + NADP+ (R09838, EC 1.14.13.149). Catalysed by ring-1,2-phenylacetyl-CoA epoxidase subunit PaaA: paaG (BTH_I3097); ring-1,2-phenylacetyl-CoA epoxidase subunit PaaB: BTH_I3098; ring-1,2-phenylacetyl-CoA epoxidase subunit PaaC: paaI (BTH_I3099); ring-1,2-phenylacetyl-CoA epoxidase subunit PaaD: BTH_I3100; ring-1,2-phenylacetyl-CoA epoxidase subunit PaaE: paaK (BTH_I3101).
3. 2-(1,2-Epoxy-1,2-dihydrophenyl)acetyl-CoA <=> 2-Oxepin-2(3H)-ylideneacetyl-CoA (R09837, EC 5.3.3.18). Catalysed by 2-(1,2-epoxy-1,2-dihydrophenyl)acetyl-CoA isomerase: paaB (BTH_I2902).
4. 2-Oxepin-2(3H)-ylideneacetyl-CoA => 3-Oxo-5,6-dehydrosuberyl-CoA semialdehyde. Reaction R09836. No gene is listed for this step.
5. 3-Oxo-5,6-dehydrosuberyl-CoA semialdehyde => 3-Oxo-5,6-dehydrosuberyl-CoA. Reaction R09820. No gene is listed for this step.
6. 3-Oxo-5,6-dehydrosuberyl-CoA => 5-Carboxy-2-pentenoyl-CoA. 3-Oxo-5,6-dehydrosuberyl-CoA + CoA <=> 5-Carboxy-2-pentenoyl-CoA + Acetyl-CoA (R09839, EC 2.3.1.223). Catalysed by 2-(1,2-epoxy-1,2-dihydrophenyl)acetyl-CoA isomerase: paaB.
7. 5-Carboxy-2-pentenoyl-CoA => (3S)-3-Hydroxyadipyl-CoA. 5-Carboxy-2-pentenoyl-CoA + H2O <=> (3S)-3-Hydroxyadipyl-CoA (R06942, EC 4.2.1.17). Catalysed by enoyl-CoA hydratase: BTH_I2899.
8. (3S)-3-Hydroxyadipyl-CoA => 3-Oxoadipyl-CoA. (3S)-3-Hydroxyadipyl-CoA + NAD+ <=> 3-Oxoadipyl-CoA + NADH + H+ (R06941, EC 1.1.1.157). Catalysed by 3-hydroxybutyryl-CoA dehydrogenase: BTH_II0337.
9. 3-Oxoadipyl-CoA => Succinyl-CoA. Reaction R00829. No gene is listed for this step.

Further reactions:
trans-Cinnamate => cis-3-(3-Carboxyethenyl)-3,5-cyclohexadiene-1,2-diol. trans-Cinnamate + Oxygen + NADH + H+ <=> cis-3-(3-Carboxyethenyl)-3,5-cyclohexadiene-1,2-diol + NAD+ (R06783, EC 1.14.12.19). Catalysed by 3-phenylpropionate/trans-cinnamate dioxygenase ferredoxin reductase component: BTH_II1491; 3-phenylpropionate/trans-cinnamate dioxygenase ferredoxin component: BTH_II1503.
trans-3-Hydroxycinnamate => trans-2,3-Dihydroxycinnamate. trans-3-Hydroxycinnamate + Oxygen + NADH + H+ <=> trans-2,3-Dihydroxycinnamate + H2O + NAD+ (R06787, EC 1.14.13.127). Catalysed by 3-(3-hydroxy-phenyl)propionate hydroxylase: BTH_I1395.
4-Hydroxy-2-oxopentanoate => Acetaldehyde. Acetaldehyde + Pyruvate <=> 4-Hydroxy-2-oxopentanoate (R00750, EC 4.1.3.39). Catalysed by 4-hydroxy 2-oxovalerate aldolase: mhpE (BTH_II0570).
Acetaldehyde <=> Acetyl-CoA. Acetaldehyde + CoA + NAD+ <=> Acetyl-CoA + NADH + H+ (R00228, EC 1.2.1.10). Catalysed by acetaldehyde dehydrogenase: mhpF (BTH_II0569).
3-(3-Hydroxyphenyl)propanoic acid => 3-(2,3-Dihydroxyphenyl)propanoate. 3-(3-Hydroxyphenyl)propanoic acid + Oxygen + NADH + H+ <=> 3-(2,3-Dihydroxyphenyl)propanoate + H2O + NAD+ (R06786, EC 1.14.13.127). Catalysed by 3-(3-hydroxy-phenyl)propionate hydroxylase: BTH_I1395.
Phenylpropanoate => cis-3-(Carboxy-ethyl)-3,5-cyclo-hexadiene-1,2-diol. Phenylpropanoate + Oxygen + NADH + H+ <=> cis-3-(Carboxy-ethyl)-3,5-cyclo-hexadiene-1,2-diol + NAD+ (R06782, EC 1.14.12.19). Catalysed by 3-phenylpropionate/trans-cinnamate dioxygenase ferredoxin reductase component: BTH_II1491; 3-phenylpropionate/trans-cinnamate dioxygenase ferredoxin component: BTH_II1503.
Phenylacetyl-CoA => Phenylacetic acid. Phenylacetyl-CoA + H2O <=> Phenylacetic acid + CoA (R09840, EC 3.1.2.-). Catalysed by acyl-CoA thioesterase: paaD (BTH_I2903).
Phenylpyruvate <=> L-Phenylalanine. L-Phenylalanine + 2-Oxoglutarate <=> Phenylpyruvate + L-Glutamate (R00694, EC 2.6.1.57, 2.6.1.9). Catalysed by histidinol-phosphate aminotransferase: hisC-1 (BTH_I0471), hisC-2 (BTH_I2992); aromatic-amino-acid transaminase: BTH_II1593, BTH_II2037, BTH_II2280.
D-Phenylalanine => Phenylpyruvate. D-Phenylalanine + H2O + Quinone <=> Phenylpyruvate + Ammonia + Hydroquinone (R01374, EC 1.4.5.1). Catalysed by D-amino-acid dehydrogenase: BTH_I1656, BTH_II0223.
Phenylpyruvate => 2-Hydroxyphenylacetate. Phenylpyruvate + Oxygen <=> 2-Hydroxyphenylacetate + CO2 (R01372, EC 1.13.11.27). Catalysed by 4-hydroxyphenylpyruvate dioxygenase: hppD (BTH_I3106), BTH_II1222.
Phenylacetaldehyde <=> Phenylacetic acid. Phenylacetaldehyde + NAD+ + H2O <=> Phenylacetic acid + NADH + H+ (R02536, EC 1.2.1.39). Catalysed by phenylacetaldehyde dehydrogenase: BTH_I0050, pad (BTH_II0330), BTH_II1537.
D-Phenylalanine <=> Phenylpyruvate. D-Phenylalanine + 2-Oxoglutarate <=> Phenylpyruvate + D-Glutamate (R01582, EC 2.6.1.21). Catalysed by D-alanine transaminase: BTH_I0381.
2-Phenylacetamide => Phenylacetic acid. 2-Phenylacetamide + H2O <=> Phenylacetic acid + Ammonia (R02540, EC 3.5.1.4). Catalysed by amidase: BTH_I1032, BTH_I3161, BTH_II0320, BTH_II0721, BTH_II1476, BTH_II1486, BTH_II2331.
L-Phenylalanine => 2-Phenylacetamide. L-Phenylalanine + Oxygen <=> 2-Phenylacetamide + CO2 (R00698, EC 1.11.1.21). Catalysed by catalase-peroxidase: katG (BTH_I1282).
L-Phenylalanine => L-Tyrosine. Tetrahydrobiopterin + L-Phenylalanine + Oxygen <=> Dihydrobiopterin + L-Tyrosine + H2O (R01795, EC 1.14.16.1). Catalysed by phenylalanine-4-hydroxylase: phhA (BTH_I3337).

The pathway described above: Phenylalanine metabolism - Burkholderia thailandensis E264
KEGG pathway bte00360
Class: Metabolism > Amino acid metabolism
